MetaCyc:L-phenylalanine biosynthesis II in an organism or community that the file does not name
Subsystem of Model Exported from COBRA Toolbox (emilpaulitz/PCM), a genome-scale metabolic model of an organism or community that the file does not name. It holds 3 reactions and 4 genes.

1. Chorismate pyruvatemutase, EC 5.4.99.5
   Chorismate ⇌ Prephenate  (chloroplast)
   Genes: LOC115700776

2. AGN dehydratase, EC 4.2.1.91
   H+, proton + Arogenate → H2O, water + CO2, carbon dioxide + Phenylalanine  (chloroplast)
   Genes: LOC115719371 or LOC115721090 or lcl_NC_044375.1_prot_XP_030504247.1_235

3. L-arogenate hydro-lyase (decarboxylating; L-phenylalanine-forming), EC 4.2.1.51, 4.2.1.91
   H+, proton + Arogenate → H2O, water + CO2, carbon dioxide + Phenylalanine  (chloroplast)
   Genes: LOC115719371 or LOC115721090 or lcl_NC_044375.1_prot_XP_030504247.1_235
   Note: Evidence and GPR from Uniprot or BRENDA

Genes: LOC115700776, LOC115719371, LOC115721090, lcl_NC_044375.1_prot_XP_030504247.1_235